paralleltestYl (jdtibochab/sensitivityAnalysis): Sphingolipid metabolism
Organism: Yarrowia lipolytica CLIB122
87 reactions and 11 genes.

1. IPS phospholipase C
   H2O + Mannose inositol phosphorylceramide ceramide 1 24C yeast specific C5400H10500N100O1600P100 → Ceramide 1 Sphinganinen C240 + mannose-1D-myo-inositol 1-phosphate  (endoplasmic reticulum)
   Genes: YALI0D18458g

2. ceramide-1 hydroxylase (24C)
   H+ + NADPH + Ceramide 1 Sphinganinen C240 + O2 → NADP+ + Ceramide 2 Phytosphingosinen C240 + H2O  (endoplasmic reticulum)
   Genes: YALI0E17347g

3. ceramide-3 synthase (24C)
   H+ + NADPH + O2 + Ceramide 2 Phytosphingosinen C240 → NADP+ + H2O + Ceramide 3 Phytosphingosinen C240OH  (endoplasmic reticulum)
   Genes: YALI0F12749g

4. ceramide-4 synthase (24C)
   H+ + NADPH + O2 + Ceramide 3 Phytosphingosinen C240OH → NADP+ + H2O + Ceramide 4 Phytosphingosinen C240  (endoplasmic reticulum)
   Genes: YALI0F12749g

5. dihydroceramidase
   Ceramide 2 Phytosphingosinen C240 + H2O → Phytosphingosine + Lgnc c  (endoplasmic reticulum)
   Genes: YALI0D20262g

6. dihydroceramidase
   Sphinganine + Lgnc c ⇌ Ceramide 1 Sphinganinen C240 + H2O  (endoplasmic reticulum)
   Genes: YALI0D20262g

7. ceramide-1 hydroxylase (24C)
   H+ + NADPH + Ceramide 1 Sphinganinen C240 + O2 → NADP+ + H2O + Ceramide 2' Phytosphingosinen C240  (endoplasmic reticulum)
   Genes: YALI0F12749g

8. phytoceramidase
   Phytosphingosine + Lgnc c → Ceramide 2 Phytosphingosinen C240 + H2O  (endoplasmic reticulum)
   Genes: YALI0D20262g

9. ceramide-2 synthase (24C)
   Lgnccoa c + Phytosphingosine → H+ + CoA + Ceramide 2 Phytosphingosinen C240  (endoplasmic reticulum)
   Genes: YALI0F06424g

10. ceramide-2 synthase (26C)
   Hexacosanoyl CoA n C260CoA + Phytosphingosine → H+ + CoA + Ceramide 2 Phytosphingosinen C260  (endoplasmic reticulum)
   Genes: YALI0F06424g

11. ceramide-3 synthase (26C)
   H+ + NADPH + O2 + Ceramide 2 Phytosphingosinen C260 → NADP+ + H2O + Ceramide 3 Phytosphingosinen C260OH  (endoplasmic reticulum)
   Genes: YALI0F12749g

12. ceramide-4 synthase (26C)
   H+ + NADPH + O2 + Ceramide 3 Phytosphingosinen C260OH → NADP+ + H2O + Ceramide 4 Phytosphingosinen C260  (endoplasmic reticulum)
   Genes: YALI0F12749g

13. dihydroceramidase
   H2O + Ceramide 2 Phytosphingosinen C260 → Phytosphingosine + cerotic acid  (endoplasmic reticulum)
   Genes: YALI0D20262g

14. dihydroceramidase
   Sphinganine + cerotic acid ⇌ H2O + Ceramide 1 Sphinganinen C260  (endoplasmic reticulum)
   Genes: YALI0D20262g

15. ceramide-1 hydroxylase (26C)
   H+ + NADPH + O2 + Ceramide 1 Sphinganinen C260 → NADP+ + H2O + Ceramide 2 Phytosphingosinen C260  (endoplasmic reticulum)
   Genes: YALI0E17347g

16. ceramide-1 hydroxylase (26C)
   H+ + NADPH + O2 + Ceramide 1 Sphinganinen C260 → NADP+ + H2O + Ceramide 2' Phytosphingosinen C260  (endoplasmic reticulum)
   Genes: YALI0F12749g

17. phytoceramidase
   Phytosphingosine + cerotic acid → H2O + Ceramide 2 Phytosphingosinen C260  (endoplasmic reticulum)
   Genes: YALI0D20262g

18. sphingolipid long chain base kinase (phytosphingosine)
   Phytosphingosine + ATP → H+ + Phytosphingosine 1 phosphate + ADP  (endoplasmic reticulum)
   Genes: YALI0B11154g

19. Phytosphingosine phosphate lyase
   Phytosphingosine 1 phosphate → 2 Hydroxy hexadecanal + Ethanolamine phosphate  (endoplasmic reticulum)
   Genes: YALI0E28237g

20. sphingoid base-phosphate phosphatase (phytosphingosine 1-phosphate)
   H2O + Phytosphingosine 1 phosphate → Phytosphingosine + Phosphate  (endoplasmic reticulum)
   Genes: YALI0E21197g

21. IPS phospholipase C
   H2O + Mannose inositol phosphorylceramide ceramide 1 26C yeast specific C5600H10900N100O1600P100 → Ceramide 1 Sphinganinen C260 + mannose-1D-myo-inositol 1-phosphate  (endoplasmic reticulum)
   Genes: YALI0D18458g

22. IPS phospholipase C
   H2O + mannosylinositol phosphorylceramide B' (C24) → Ceramide 2' Phytosphingosinen C240 + mannose-1D-myo-inositol 1-phosphate  (endoplasmic reticulum)
   Genes: YALI0D18458g

23. IPS phospholipase C
   H2O + mannosylinositol phosphorylceramide B' (C26) → Ceramide 2' Phytosphingosinen C260 + mannose-1D-myo-inositol 1-phosphate  (endoplasmic reticulum)
   Genes: YALI0D18458g

24. IPS phospholipase C
   H2O + Mannose inositol phosphorylceramide ceramide 2 24C yeast specific C5400H10500N100O1700P100 → Ceramide 2 Phytosphingosinen C240 + mannose-1D-myo-inositol 1-phosphate  (endoplasmic reticulum)
   Genes: YALI0D18458g

25. IPS phospholipase C
   H2O + Mannose inositol phosphorylceramide ceramide 2 26C yeast specific C5600H10900N100O1700P100 → Ceramide 2 Phytosphingosinen C260 + mannose-1D-myo-inositol 1-phosphate  (endoplasmic reticulum)
   Genes: YALI0D18458g

26. IPS phospholipase C
   H2O + Mannose inositol phosphorylceramide ceramide 3 24C yeast specific C5400H10500N100O1800P100 → Ceramide 3 Phytosphingosinen C240OH + mannose-1D-myo-inositol 1-phosphate  (endoplasmic reticulum)
   Genes: YALI0D18458g

27. IPS phospholipase C
   H2O + Mannose inositol phosphorylceramide ceramide 3 26C C5600H10900N100O1800P100 → Ceramide 3 Phytosphingosinen C260OH + mannose-1D-myo-inositol 1-phosphate  (endoplasmic reticulum)
   Genes: YALI0D18458g

28. IPS phospholipase C
   H2O + mannosylinositol phosphorylceramide D (C24) → Ceramide 4 Phytosphingosinen C240 + mannose-1D-myo-inositol 1-phosphate  (endoplasmic reticulum)
   Genes: YALI0D18458g

29. IPS phospholipase C
   H2O + mannosylinositol phosphorylceramide D (C26) → Ceramide 4 Phytosphingosinen C260 + mannose-1D-myo-inositol 1-phosphate  (endoplasmic reticulum)
   Genes: YALI0D18458g

30. IPS phospholipase C
   H2O + Mannose inositol P 2 ceramide ceramide 1 24C yeast specific C6000H11500N100O2400P200 → Ceramide 1 Sphinganinen C240 + mannose-(1D-myo-inositol 1-phosphate)2  (endoplasmic reticulum)
   Genes: YALI0D18458g

31. IPS phospholipase C
   H2O + Mannose inositol P 2 ceramide ceramide 1 26C yeast specific C6200H11900N100O2400P200 → Ceramide 1 Sphinganinen C260 + mannose-(1D-myo-inositol 1-phosphate)2  (endoplasmic reticulum)
   Genes: YALI0D18458g

32. IPS phospholipase C
   H2O + inositol phosphomannosylinositol phosphoceramide B' (C24) → Ceramide 2' Phytosphingosinen C240 + mannose-(1D-myo-inositol 1-phosphate)2  (endoplasmic reticulum)
   Genes: YALI0D18458g

33. IPS phospholipase C
   H2O + inositol phosphomannosylinositol phosphoceramide B' (C26) → Ceramide 2' Phytosphingosinen C260 + mannose-(1D-myo-inositol 1-phosphate)2  (endoplasmic reticulum)
   Genes: YALI0D18458g

34. IPS phospholipase C
   H2O + Mannose inositol P 2 ceramide ceramide 2 24C yeast specific C6000H11500N100O2500P200 → Ceramide 2 Phytosphingosinen C240 + mannose-(1D-myo-inositol 1-phosphate)2  (endoplasmic reticulum)
   Genes: YALI0D18458g

35. IPS phospholipase C
   H2O + Mannose inositol P 2 ceramide ceramide 2 26C yeast specific C6200H11900N100O2500P200 → Ceramide 2 Phytosphingosinen C260 + mannose-(1D-myo-inositol 1-phosphate)2  (endoplasmic reticulum)
   Genes: YALI0D18458g

36. IPS phospholipase C
   H2O + Mannose inositol P 2 ceramide ceramide 3 24C yeast specific C6000H11500N100O2600P200 → Ceramide 3 Phytosphingosinen C240OH + mannose-(1D-myo-inositol 1-phosphate)2  (endoplasmic reticulum)
   Genes: YALI0D18458g

37. IPS phospholipase C
   H2O + Mannose inositol P 2 ceramide ceramide 3 26C yeast specific C6200H11900N100O2600P200 → Ceramide 3 Phytosphingosinen C260OH + mannose-(1D-myo-inositol 1-phosphate)2  (endoplasmic reticulum)
   Genes: YALI0D18458g

38. IPS phospholipase C
   H2O + inositol phosphomannosylinositol phosphoceramide D (C24) → Ceramide 4 Phytosphingosinen C240 + mannose-(1D-myo-inositol 1-phosphate)2  (endoplasmic reticulum)
   Genes: YALI0D18458g

39. IPS phospholipase C
   H2O + inositol phosphomannosylinositol phosphoceramide D (C26) → Ceramide 4 Phytosphingosinen C260 + mannose-(1D-myo-inositol 1-phosphate)2  (endoplasmic reticulum)
   Genes: YALI0D18458g

40. IPS phospholipase C
   H2O + Inositol phosphorylceramide ceramide 1 24C yeast specific C4800H9500N100O1100P100 → H+ + 1D-myo-Inositol 3-phosphate + Ceramide 1 Sphinganinen C240  (mitochondrion)
   Genes: YALI0D18458g

41. IPS phospholipase C
   H2O + Inositol phosphorylceramide ceramide 1 26C yeast specific C5000H9900N100O1100P100 → H+ + 1D-myo-Inositol 3-phosphate + Ceramide 1 Sphinganinen C260  (mitochondrion)
   Genes: YALI0D18458g

42. IPS phospholipase C
   H2O + inositol-P-ceramide B' (C24) → H+ + 1D-myo-Inositol 3-phosphate + Ceramide 2' Phytosphingosinen C240  (mitochondrion)
   Genes: YALI0D18458g

43. IPS phospholipase C
   H2O + inositol-P-ceramide B' (C26) → H+ + 1D-myo-Inositol 3-phosphate + Ceramide 2' Phytosphingosinen C260  (mitochondrion)
   Genes: YALI0D18458g

44. IPS phospholipase C
   H2O + Inositol phosphorylceramide ceramide 2 24C yeast specific C4800H9500N100O1200P100 → H+ + 1D-myo-Inositol 3-phosphate + Ceramide 2 Phytosphingosinen C240  (mitochondrion)
   Genes: YALI0D18458g

45. IPS phospholipase C
   H2O + Inositol phosphorylceramide ceramide 2 26C yeast specific C5000H9900N100O1200P100 → H+ + 1D-myo-Inositol 3-phosphate + Ceramide 2 Phytosphingosinen C260  (mitochondrion)
   Genes: YALI0D18458g

46. IPS phospholipase C
   H2O + Inositol phosphorylceramide ceramide 3 24C yeast specific C4800H9500N100O1300P100 → H+ + 1D-myo-Inositol 3-phosphate + Ceramide 3 Phytosphingosinen C240OH  (mitochondrion)
   Genes: YALI0D18458g

47. IPS phospholipase C
   H2O + Inositol phosphorylceramide ceramide 3 26C yeast specific C5000H9900N100O1300P100 → H+ + 1D-myo-Inositol 3-phosphate + Ceramide 3 Phytosphingosinen C260OH  (mitochondrion)
   Genes: YALI0D18458g

48. IPS phospholipase C
   H2O + inositol-P-ceramide D (C24) → H+ + 1D-myo-Inositol 3-phosphate + Ceramide 4 Phytosphingosinen C240  (mitochondrion)
   Genes: YALI0D18458g

49. IPS phospholipase C
   H2O + inositol-P-ceramide D (C26) → H+ + 1D-myo-Inositol 3-phosphate + Ceramide 4 Phytosphingosinen C260  (mitochondrion)
   Genes: YALI0D18458g

50. IPS phospholipase C
   H2O + Mannose inositol phosphorylceramide ceramide 1 24C yeast specific C5400H10500N100O1600P100 → H+ + Ceramide 1 Sphinganinen C240 + mannose-1D-myo-inositol 1-phosphate  (mitochondrion)
   Genes: YALI0D18458g

51. IPS phospholipase C
   H2O + Mannose inositol phosphorylceramide ceramide 1 26C yeast specific C5600H10900N100O1600P100 → H+ + Ceramide 1 Sphinganinen C260 + mannose-1D-myo-inositol 1-phosphate  (mitochondrion)
   Genes: YALI0D18458g

52. IPS phospholipase C
   H2O + mannosylinositol phosphorylceramide B' (C24) → H+ + Ceramide 2' Phytosphingosinen C240 + mannose-1D-myo-inositol 1-phosphate  (mitochondrion)
   Genes: YALI0D18458g

53. IPS phospholipase C
   H2O + mannosylinositol phosphorylceramide B' (C26) → H+ + Ceramide 2' Phytosphingosinen C260 + mannose-1D-myo-inositol 1-phosphate  (mitochondrion)
   Genes: YALI0D18458g

54. IPS phospholipase C
   H2O + Mannose inositol phosphorylceramide ceramide 2 24C yeast specific C5400H10500N100O1700P100 → H+ + Ceramide 2 Phytosphingosinen C240 + mannose-1D-myo-inositol 1-phosphate  (mitochondrion)
   Genes: YALI0D18458g

55. IPS phospholipase C
   H2O + Mannose inositol phosphorylceramide ceramide 2 26C yeast specific C5600H10900N100O1700P100 → H+ + Ceramide 2 Phytosphingosinen C260 + mannose-1D-myo-inositol 1-phosphate  (mitochondrion)
   Genes: YALI0D18458g

56. IPS phospholipase C
   H2O + Mannose inositol phosphorylceramide ceramide 3 24C yeast specific C5400H10500N100O1800P100 → H+ + Ceramide 3 Phytosphingosinen C240OH + mannose-1D-myo-inositol 1-phosphate  (mitochondrion)
   Genes: YALI0D18458g

57. IPS phospholipase C
   H2O + Mannose inositol phosphorylceramide ceramide 3 26C C5600H10900N100O1800P100 → H+ + Ceramide 3 Phytosphingosinen C260OH + mannose-1D-myo-inositol 1-phosphate  (mitochondrion)
   Genes: YALI0D18458g

58. IPS phospholipase C
   H2O + mannosylinositol phosphorylceramide D (C24) → H+ + Ceramide 4 Phytosphingosinen C240 + mannose-1D-myo-inositol 1-phosphate  (mitochondrion)
   Genes: YALI0D18458g

59. IPS phospholipase C
   H2O + mannosylinositol phosphorylceramide D (C26) → H+ + Ceramide 4 Phytosphingosinen C260 + mannose-1D-myo-inositol 1-phosphate  (mitochondrion)
   Genes: YALI0D18458g

60. IPS phospholipase C
   H2O + Mannose inositol P 2 ceramide ceramide 1 24C yeast specific C6000H11500N100O2400P200 → H+ + Ceramide 1 Sphinganinen C240 + mannose-(1D-myo-inositol 1-phosphate)2  (mitochondrion)
   Genes: YALI0D18458g

61. IPS phospholipase C
   H2O + Mannose inositol P 2 ceramide ceramide 1 26C yeast specific C6200H11900N100O2400P200 → H+ + Ceramide 1 Sphinganinen C260 + mannose-(1D-myo-inositol 1-phosphate)2  (mitochondrion)
   Genes: YALI0D18458g

62. IPS phospholipase C
   H2O + inositol phosphomannosylinositol phosphoceramide B' (C24) → H+ + Ceramide 2' Phytosphingosinen C240 + mannose-(1D-myo-inositol 1-phosphate)2  (mitochondrion)
   Genes: YALI0D18458g

63. IPS phospholipase C
   H2O + inositol phosphomannosylinositol phosphoceramide B' (C26) → H+ + Ceramide 2' Phytosphingosinen C260 + mannose-(1D-myo-inositol 1-phosphate)2  (mitochondrion)
   Genes: YALI0D18458g

64. IPS phospholipase C
   H2O + Mannose inositol P 2 ceramide ceramide 2 24C yeast specific C6000H11500N100O2500P200 → H+ + Ceramide 2 Phytosphingosinen C240 + mannose-(1D-myo-inositol 1-phosphate)2  (mitochondrion)
   Genes: YALI0D18458g

65. IPS phospholipase C
   H2O + Mannose inositol P 2 ceramide ceramide 2 26C yeast specific C6200H11900N100O2500P200 → H+ + Ceramide 2 Phytosphingosinen C260 + mannose-(1D-myo-inositol 1-phosphate)2  (mitochondrion)
   Genes: YALI0D18458g

66. IPS phospholipase C
   H2O + Mannose inositol P 2 ceramide ceramide 3 24C yeast specific C6000H11500N100O2600P200 → H+ + Ceramide 3 Phytosphingosinen C240OH + mannose-(1D-myo-inositol 1-phosphate)2  (mitochondrion)
   Genes: YALI0D18458g

67. IPS phospholipase C
   H2O + Mannose inositol P 2 ceramide ceramide 3 26C yeast specific C6200H11900N100O2600P200 → H+ + Ceramide 3 Phytosphingosinen C260OH + mannose-(1D-myo-inositol 1-phosphate)2  (mitochondrion)
   Genes: YALI0D18458g

68. IPS phospholipase C
   H2O + inositol phosphomannosylinositol phosphoceramide D (C24) → H+ + Ceramide 4 Phytosphingosinen C240 + mannose-(1D-myo-inositol 1-phosphate)2  (mitochondrion)
   Genes: YALI0D18458g

69. IPS phospholipase C
   H2O + inositol phosphomannosylinositol phosphoceramide D (C26) → H+ + Ceramide 4 Phytosphingosinen C260 + mannose-(1D-myo-inositol 1-phosphate)2  (mitochondrion)
   Genes: YALI0D18458g

70. IPS phospholipase C
   H2O [endoplasmic reticulum] + Inositol phosphorylceramide ceramide 1 24C yeast specific C4800H9500N100O1100P100 [endoplasmic reticulum] → H+ [mitochondrion] + Ceramide 1 Sphinganinen C240 [endoplasmic reticulum] + 1D-myo-Inositol 1-phosphate [endoplasmic reticulum]
   Genes: YALI0D18458g

71. IPS phospholipase C
   H2O [endoplasmic reticulum] + Inositol phosphorylceramide ceramide 1 26C yeast specific C5000H9900N100O1100P100 [endoplasmic reticulum] → H+ [mitochondrion] + Ceramide 1 Sphinganinen C260 [endoplasmic reticulum] + 1D-myo-Inositol 1-phosphate [endoplasmic reticulum]
   Genes: YALI0D18458g

72. IPS phospholipase C
   H2O [endoplasmic reticulum] + inositol-P-ceramide B' (C24) [endoplasmic reticulum] → H+ [mitochondrion] + Ceramide 2' Phytosphingosinen C240 [endoplasmic reticulum] + 1D-myo-Inositol 1-phosphate [endoplasmic reticulum]
   Genes: YALI0D18458g

73. IPS phospholipase C
   H2O [endoplasmic reticulum] + inositol-P-ceramide B' (C26) [endoplasmic reticulum] → H+ [mitochondrion] + Ceramide 2' Phytosphingosinen C260 [endoplasmic reticulum] + 1D-myo-Inositol 1-phosphate [endoplasmic reticulum]
   Genes: YALI0D18458g

74. IPS phospholipase C
   H2O [endoplasmic reticulum] + Inositol phosphorylceramide ceramide 2 24C yeast specific C4800H9500N100O1200P100 [endoplasmic reticulum] → H+ [mitochondrion] + Ceramide 2 Phytosphingosinen C240 [endoplasmic reticulum] + 1D-myo-Inositol 1-phosphate [endoplasmic reticulum]
   Genes: YALI0D18458g

75. IPS phospholipase C
   H2O [endoplasmic reticulum] + Inositol phosphorylceramide ceramide 2 26C yeast specific C5000H9900N100O1200P100 [endoplasmic reticulum] → H+ [mitochondrion] + Ceramide 2 Phytosphingosinen C260 [endoplasmic reticulum] + 1D-myo-Inositol 1-phosphate [endoplasmic reticulum]
   Genes: YALI0D18458g

76. IPS phospholipase C
   H2O [endoplasmic reticulum] + Inositol phosphorylceramide ceramide 3 24C yeast specific C4800H9500N100O1300P100 [endoplasmic reticulum] → H+ [mitochondrion] + Ceramide 3 Phytosphingosinen C240OH [endoplasmic reticulum] + 1D-myo-Inositol 1-phosphate [endoplasmic reticulum]
   Genes: YALI0D18458g

77. IPS phospholipase C
   H2O [endoplasmic reticulum] + Inositol phosphorylceramide ceramide 3 26C yeast specific C5000H9900N100O1300P100 [endoplasmic reticulum] → H+ [mitochondrion] + Ceramide 3 Phytosphingosinen C260OH [endoplasmic reticulum] + 1D-myo-Inositol 1-phosphate [endoplasmic reticulum]
   Genes: YALI0D18458g

78. IPS phospholipase C
   H2O [endoplasmic reticulum] + inositol-P-ceramide D (C24) [endoplasmic reticulum] → H+ [mitochondrion] + Ceramide 4 Phytosphingosinen C240 [endoplasmic reticulum] + 1D-myo-Inositol 1-phosphate [endoplasmic reticulum]
   Genes: YALI0D18458g

79. IPS phospholipase C
   H2O [endoplasmic reticulum] + inositol-P-ceramide D (C26) [endoplasmic reticulum] → H+ [mitochondrion] + Ceramide 4 Phytosphingosinen C260 [endoplasmic reticulum] + 1D-myo-Inositol 1-phosphate [endoplasmic reticulum]
   Genes: YALI0D18458g

80. serine palmitotransferase
   H+ + Palmitoyl-CoA (n-C16:0CoA) + L-Serine → 3 Dehydrosphinganine + CoA + CO2  (endoplasmic reticulum)
   Genes: YALI0C03179g and YALI0F15345g

81. 3-dehydrosphinganine reductase
   3 Dehydrosphinganine + H+ + NADPH → NADP+ + Sphinganine  (endoplasmic reticulum)
   Genes: YALI0B17688g

82. ceramide-1 synthase (24C)
   Sphinganine + Lgnccoa c → H+ + CoA + Ceramide 1 Sphinganinen C240  (endoplasmic reticulum)
   Genes: YALI0F06424g

83. ceramide-1 synthase (26C)
   Sphinganine + Hexacosanoyl CoA n C260CoA → H+ + CoA + Ceramide 1 Sphinganinen C260  (endoplasmic reticulum)
   Genes: YALI0F06424g

84. phytosphingosine synthesis
   H+ + NADPH + Sphinganine + O2 → NADP+ + H2O + Phytosphingosine  (endoplasmic reticulum)
   Genes: YALI0E17347g

85. sphingolipid long chain base kinase (sphinganine)
   Sphinganine + ATP → H+ + Sphinganine 1 phosphate + ADP  (endoplasmic reticulum)
   Genes: YALI0B11154g

86. sphinganine phosphate lyase
   Sphinganine 1 phosphate → Ethanolamine phosphate + Hexadecanal  (endoplasmic reticulum)
   Genes: YALI0E28237g

87. sphingoid base-phosphate phosphatase (sphinganine 1-phosphatase)
   H2O + Sphinganine 1 phosphate → Sphinganine + Phosphate  (endoplasmic reticulum)
   Genes: YALI0E21197g

Genes: YALI0B17688g, YALI0E17347g, YALI0F12749g, YALI0F06424g, YALI0D20262g, YALI0D18458g, YALI0E28237g, YALI0C03179g, YALI0F15345g, YALI0E21197g, YALI0B11154g